Pathway: Monobactam biosynthesis - Vibrio parahaemolyticus O1:Kuk FDA_R31
KEGG pathway vpf00261
Organism: Vibrio parahaemolyticus O1:Kuk FDA_R31 (Prokaryotes > Bacteria > other Gammaproteobacteria > Vibrio)
The steps and any description are KEGG's general ones. This genome's genes are matched to them by orthology.
Class: Metabolism > Biosynthesis of other secondary metabolites

Reactions:
  L-Aspartate => 4-Phospho-L-aspartate. ATP + L-Aspartate <=> ADP + 4-Phospho-L-aspartate (R00480, EC 2.7.2.4). Catalysed by aspartate kinase: M634_16115, M634_08885, M634_15160; bifunctional aspartokinase / homoserine dehydrogenase 1: thrA (M634_04360); bifunctional aspartokinase / homoserine dehydrogenase 2: metL (M634_00300).
  Sulfate => Adenylyl sulfate. ATP + Sulfate <=> Diphosphate + Adenylyl sulfate (R00529, EC 2.7.7.4). Catalysed by sulfate adenylyltransferase subunit 1: cysN (M634_03460); sulfate adenylyltransferase subunit 2: M634_03455.
  Pyruvate + L-Aspartate 4-semialdehyde => (2S,4S)-4-Hydroxy-2,3,4,5-tetrahydrodipicolinate. L-Aspartate 4-semialdehyde + Pyruvate <=> (2S,4S)-4-Hydroxy-2,3,4,5-tetrahydrodipicolinate + H2O (R10147, EC 4.3.3.7). Catalysed by 4-hydroxy-tetrahydrodipicolinate synthase: M634_13760.
  (2S,4S)-4-Hydroxy-2,3,4,5-tetrahydrodipicolinate => 2,3,4,5-Tetrahydrodipicolinate. 2,3,4,5-Tetrahydrodipicolinate + NAD+ + H2O <=> (2S,4S)-4-Hydroxy-2,3,4,5-tetrahydrodipicolinate + NADH + H+ (R04198, EC 1.17.1.8). Catalysed by 4-hydroxy-tetrahydrodipicolinate reductase: M634_04240.
  (2S,4S)-4-Hydroxy-2,3,4,5-tetrahydrodipicolinate => 2,3,4,5-Tetrahydrodipicolinate. 2,3,4,5-Tetrahydrodipicolinate + NADP+ + H2O <=> (2S,4S)-4-Hydroxy-2,3,4,5-tetrahydrodipicolinate + NADPH + H+ (R04199, EC 1.17.1.8). Catalysed by 4-hydroxy-tetrahydrodipicolinate reductase: M634_04240.

Other genes on the map:
  M634_13360: semialdehyde dehydrogenase [K00133; EC 1.2.1.11]
  M634_12875: aspartate-semialdehyde dehydrogenase [K00133; EC 1.2.1.11]
